One subsystem of soybeangeorge (diCenzo-Lab/011_2023_Soybean_FBA), a genome-scale metabolic model of an organism or community that the file does not name: 4 reactions and 16 genes.
The model file names no subsystems; reactions are grouped by the subsystem or pathway that their identifiers have in BiGG, VMH, KEGG or MetaCyc, so a group may be only a fragment of its pathway.

- L-cysteine + CTP c + (R)-4'-phosphopantothenate => H+ + diphosphate + CMP + R-4'-phosphopantothenoyl-L-cysteine in the cytosol. phosphopantothenate-cysteine ligase, encoded by GN7V-48857 or GN7V-62868.
- H+ + R-4'-phosphopantothenoyl-L-cysteine => CO2 + 4'-phosphopantetheine in the cytosol. N-[(R)-4'-Phosphopantothenoyl]-L-cysteine carboxy-lyase, encoded by GN7V-49661 or GN7V-49902 or GN7V-51495 or GN7V-52287 or GN7V-53775 or GN7V-54281 or GN7V-57339 or GN7V-58019 or GN7V-63122.
- H+ + ATP + 4'-phosphopantetheine => diphosphate + 3'-dephospho-CoA in the cytosol. ATP:pantetheine-4'-phosphate adenylyltransferase, encoded by GN7V-40612 or GN7V-48889.
- ATP + 3'-dephospho-CoA => H+ + CoA + ADP in the cytosol. ATP:dephospho-CoA 3'-phosphotransferase, encoded by GN7V-64202 or GN7V-46465 or GN7V-59842.

Subsystem: coenzyme A biosynthesis I (prokaryotic)